One subsystem of smoment_iCW773 (sulheim/metabolite-release), a genome-scale metabolic model of Corynebacterium glutamicum ATCC 13032: 7 reactions and 7 genes.
The model file names no subsystems; reactions are grouped by the subsystem or pathway that their identifiers have in BiGG, VMH, KEGG or MetaCyc, so a group may be only a fragment of its pathway.

reaction | equation | compartment | EC | gene rule | PMID
glycerate kinase | ATP + (R)-Glycerate + 4.86847e-05 Pseudo-metabolite representing the preotein pool -> D-Glycerate 2-phosphate + ADP + H+ | cytosol | 2.7.1.31 | Cgl2082 | -
phosphoglycerate dehydrogenase | 3-Phospho-D-glycerate + NAD+ + 5.60634e-05 Pseudo-metabolite representing the preotein pool -> 3-Phosphohydroxypyruvate + H+ + NADH | cytosol | 1.1.1.95 | serA [Cgl1284] | -
phosphoserine transaminase | 3-Phosphohydroxypyruvate + L-Glutamate + 0.00446738 Pseudo-metabolite representing the preotein pool -> 2-Oxoglutarate + O-Phospho-L-serine | cytosol | 2.6.1.52 | serC [Cgl0828] | -
phosphoserine phosphatase (L-serine) | H2O + O-Phospho-L-serine + 6.035e-05 Pseudo-metabolite representing the preotein pool -> Phosphate + L-Serine | cytosol | 3.1.3.3 | Cgl2522 | -
glycine hydroxymethyltransferase, reversible | L-Serine + 5,6,7,8-Tetrahydrofolate + 0.000742439 Pseudo-metabolite representing the preotein pool -> Glycine + H2O + 5,10-Methylenetetrahydrofolate | cytosol | 2.1.2.1 | glyA [Cgl0996] | -
L-serine deaminase | L-Serine + 4.07733e-05 Pseudo-metabolite representing the preotein pool -> Ammonium + Pyruvate | cytosol | 4.3.1.17 | CGL_RS08220 [Cgl1645] | -
sarcosine oxidase | H2O + O2 + Sarcosine + 0.000429416 Pseudo-metabolite representing the preotein pool -> Formaldehyde + Glycine + Hydrogen peroxide | cytosol | 1.5.3.1 | Cgl1581 | -

Subsystem: Glycine and Serine Metabolism